D-Glutamine and D-glutamate metabolism in an organism or community that the file does not name
Subsystem of model1 (xw685813-arch/ecixeh674), a genome-scale metabolic model of an organism or community that the file does not name. It holds 3 reactions and 3 genes.
The model file names no subsystems; reactions are grouped by the subsystem or pathway that their identifiers have in BiGG, VMH, KEGG or MetaCyc, so a group may be only a fragment of its pathway.

1. UDP-N-acetylmuramate:L-alanine ligase (ADP-forming) (rxn02286_c0), EC 6.3.2.8
   ATP + L-Alanine + UDP-MurNAc → ADP + Phosphate + H+ + UDP-N-acetylmuramoyl-L-alanine  (cytosol)
   Genes: yuan-3zusi.CDS.3309

2. UDP-N-acetylmuramoyl-L-alanine:D-glutamate ligase(ADP-forming) (rxn02008_c0), EC 6.3.2.9
   ATP + D-Glutamate + UDP-N-acetylmuramoyl-L-alanine → ADP + Phosphate + H+ + UDP-N-acetylmuramoyl-L-alanyl-D-glutamate  (cytosol)
   Genes: yuan-3zusi.CDS.1271

3. glutamate racemase (rxn00193_c0), EC 5.1.1.3
   L-Glutamate ⇌ D-Glutamate  (cytosol)
   Genes: yuan-3zusi.CDS.2003